Model Exported from COBRA Toolbox (hongzhonglu/yeast_GEM_multi_omics_analysis): Glycine, serine and threonine metabolism
Organism: Saccharomyces cerevisiae S288C
21 reactions and 18 genes.

reaction | equation | compartment | EC | gene rule | PMID
aspartate kinase | ATP + L-aspartate => 4-phospho-L-aspartate + ADP | cytoplasm | - | HOM3 [YER052C] | -
aspartate-semialdehyde dehydrogenase | 4-phospho-L-aspartate + H+ + NADPH => L-aspartate 4-semialdehyde + NADP(+) + phosphate | cytoplasm | - | HOM2 [YDR158W] | -
homoserine dehydrogenase (NADH) | H+ + L-aspartate 4-semialdehyde + NADH => L-homoserine + NAD | cytoplasm | - | HOM6 [YJR139C] | -
homoserine kinase | ATP + L-homoserine => ADP + H+ + O-phospho-L-homoserine | cytoplasm | - | THR1 [YHR025W] | -
threonine synthase | H2O + O-phospho-L-homoserine => L-threonine + phosphate | cytoplasm | - | THR4 [YCR053W] | -
L-threonine deaminase | L-threonine => 2-oxobutanoate + ammonium | cytoplasm | - | CHA1 [YCL064C] | -
homoserine dehydrogenase (NADP) | H+ + L-aspartate 4-semialdehyde + NADPH => L-homoserine + NADP(+) | cytoplasm | - | HOM6 [YJR139C] | -
glycine C-acetyltransferase | coenzyme A + L-2-amino-3-oxobutanoate => acetyl-CoA + L-glycine | cytoplasm | - | - | -
glycine hydroxymethyltransferase | L-serine + THF <=> 5,10-methylenetetrahydrofolate + H2O + L-glycine | cytoplasm | - | SHM2 [YLR058C] | -
glycine hydroxymethyltransferase | L-serine + THF <=> 5,10-methylenetetrahydrofolate + H2O + L-glycine | cytoplasm | - | SHM1 [YBR263W] | -
glycine cleavage system | L-glycine + NAD + THF => 5,10-methylenetetrahydrofolate + ammonium + carbon dioxide + NADH | cytoplasm | - | GCV3 [YAL044C] and GCV1 [YDR019C] and LPD1 [YFL018C] and GCV2 [YMR189W] | -
glycine-cleavage complex (lipoamide) | dihydrolipoamide + NAD => H+ + lipoamide + NADH | cytoplasm | - | (GCV3 [YAL044C] and GCV1 [YDR019C] and LPD1 [YFL018C] and GCV2 [YMR189W]) or (KGD2 [YDR148C] and LPD1 [YFL018C] and KGD1 [YIL125W]) | -
phosphoglycerate dehydrogenase | 3-phosphonato-D-glycerate(3-) + NAD => 3-phospho-hydroxypyruvate + H+ + NADH | cytoplasm | - | SER3 [YER081W] or SER33 [YIL074C] | -
phosphoserine transaminase | 3-phospho-hydroxypyruvate + L-glutamate => 2-oxoglutarate + 3-phospho-serine | cytoplasm | - | SER1 [YOR184W] | -
phosphoglycerate dehydrogenase | NAD + 2-hydroxyglutarate <=> 2-oxoglutarate + H+ + NADH | cytoplasm | - | SER33 [YIL074C] or SER3 [YER081W] | -
phosphoserine phosphatase (L-serine) | 3-phospho-serine + H2O => L-serine + phosphate | cytoplasm | - | SER2 [YGR208W] | -
L-serine deaminase | L-serine => ammonium + pyruvate | cytoplasm | - | CHA1 [YCL064C] | -
L-2-amino-3-oxobutanoate decarboxylation (spontaneous) | H+ + L-2-amino-3-oxobutanoate => aminoacetone + carbon dioxide | cytoplasm | - | - | -
Aminoacetone:oxygen oxidoreductase(deaminating)(flavin-containing) | aminoacetone + H2O + oxygen => ammonium + hydrogen peroxide + methylglyoxal | cytoplasm | - | - | -
acid phosphatase / phosphotransferase | H2O + O-phospho-L-threonine => L-threonine + phosphate | cytoplasm | - | - | -
D-O-Phosphoserine phosphohydrolase | H2O + O-phosphonatooxy-D-serine(2-) <=> phosphate + D-Serine | cytoplasm | - | - | -

Genes: HOM3, HOM2, GCV3, GCV1, LPD1, GCV2, SHM2, SHM1, KGD2, KGD1, HOM6, THR1, CHA1, SER3, SER33, SER2, SER1, THR4